A KEGG organism pathway
Organism: Haemophilus influenzae R2866 (nontypeable) (Prokaryotes > Bacteria > other Gammaproteobacteria > Haemophilus)
The steps and any description are KEGG's general ones. This genome's genes are matched to them by orthology.

Reaction sequence 1
1. Pyruvate + Thiamin diphosphate => 2-(alpha-Hydroxyethyl)thiamine diphosphate. Pyruvate + Thiamin diphosphate <=> 2-(alpha-Hydroxyethyl)thiamine diphosphate + CO2 (R00014, EC 1.2.4.1). Catalysed by pyruvate dehydrogenase E1 component: aceE (R2866_0822).
2. 2-(alpha-Hydroxyethyl)thiamine diphosphate + Enzyme N6-(lipoyl)lysine <=> [Dihydrolipoyllysine-residue acetyltransferase] S-acetyldihydrolipoyllysine + Thiamin diphosphate (R03270, EC 1.2.4.1). Catalysed by pyruvate dehydrogenase E1 component: aceE.
3. [Dihydrolipoyllysine-residue acetyltransferase] S-acetyldihydrolipoyllysine => Acetyl-CoA + Enzyme N6-(dihydrolipoyl)lysine. Acetyl-CoA + Enzyme N6-(dihydrolipoyl)lysine <=> CoA + [Dihydrolipoyllysine-residue acetyltransferase] S-acetyldihydrolipoyllysine (R02569, EC 2.3.1.12). Catalysed by pyruvate dehydrogenase E2 component (dihydrolipoyllysine-residue acetyltransferase): aceF (R2866_0821).
- Alternative to steps 1-3: Pyruvate => Acetyl-CoA. Pyruvate + CoA + NAD+ <=> Acetyl-CoA + CO2 + NADH + H+ (R00209, EC 1.2.1.104). Catalysed by pyruvate dehydrogenase E1 component: aceE; dihydrolipoyl dehydrogenase: lpdA (R2866_0820); pyruvate dehydrogenase E2 component (dihydrolipoyllysine-residue acetyltransferase): aceF.
4. Enzyme N6-(dihydrolipoyl)lysine <=> Enzyme N6-(lipoyl)lysine. Enzyme N6-(dihydrolipoyl)lysine + NAD+ <=> Enzyme N6-(lipoyl)lysine + NADH + H+ (R07618, EC 1.8.1.4). Catalysed by dihydrolipoyl dehydrogenase: lpdA.

Reaction sequence 2
1. Octanoyl-[acp] => [Lipoyl-carrier protein E2]-N6-octanoyl-L-lysine. Octanoyl-[acp] + Lipoyl-carrier protein E2 <=> [Lipoyl-carrier protein E2]-N6-octanoyl-L-lysine + Acyl-carrier protein (R12427, EC 2.3.1.181). Catalysed by lipoyl(octanoyl) transferase: lipB (R2866_0678).
2. [Lipoyl-carrier protein E2]-N6-octanoyl-L-lysine => Enzyme N6-(dihydrolipoyl)lysine. [Lipoyl-carrier protein E2]-N6-octanoyl-L-lysine + [Fe-S] cluster scaffold protein carrying a [4Fe-4S]2+ cluster + 2 S-Adenosyl-L-methionine + 2 Reduced [2Fe-2S] ferredoxin + 8 H+ <=> Enzyme N6-(dihydrolipoyl)lysine + [Fe-S] cluster scaffold protein + 2 Hydrogen sulfide + 4 Fe2+ + 2 L-Methionine + 2 5'-Deoxyadenosine + 2 Oxidized [2Fe-2S] ferredoxin (R12423, EC 2.8.1.8). Catalysed by lipoyl synthase: lipA (R2866_0679).
3. From the substrate of step 1: Octanoyl-[acp] => [Glycine cleavage system H]-N6-octanoyl-L-lysine. Octanoyl-[acp] + Glycine cleavage system H <=> [Glycine cleavage system H]-N6-octanoyl-L-lysine + Acyl-carrier protein (R12428, EC 2.3.1.181). Catalysed by lipoyl(octanoyl) transferase: lipB.
4. [Glycine cleavage system H]-N6-octanoyl-L-lysine => Dihydrolipoylprotein. [Glycine cleavage system H]-N6-octanoyl-L-lysine + [Fe-S] cluster scaffold protein carrying a [4Fe-4S]2+ cluster + 2 S-Adenosyl-L-methionine + 2 Reduced [2Fe-2S] ferredoxin + 8 H+ <=> Dihydrolipoylprotein + [Fe-S] cluster scaffold protein + 2 Hydrogen sulfide + 4 Fe2+ + 2 L-Methionine + 2 5'-Deoxyadenosine + 2 Oxidized [2Fe-2S] ferredoxin (R12424, EC 2.8.1.8). Catalysed by lipoyl synthase: lipA.

Further reactions
- Dihydrolipoylprotein <=> Lipoylprotein. Dihydrolipoylprotein + NAD+ <=> Lipoylprotein + NADH + H+ (R03815, EC 1.8.1.4). Catalysed by dihydrolipoyl dehydrogenase: lpdA.
- 2-Oxoglutarate + Thiamin diphosphate => 3-Carboxy-1-hydroxypropyl-ThPP. 2-Oxoglutarate + Thiamin diphosphate <=> 3-Carboxy-1-hydroxypropyl-ThPP + CO2 (R00621, EC 1.2.4.2). Catalysed by 2-oxoglutarate dehydrogenase E1 component: sucA (R2866_0792).
- 3-Carboxy-1-hydroxypropyl-ThPP + Enzyme N6-(lipoyl)lysine <=> [Dihydrolipoyllysine-residue succinyltransferase] S-succinyldihydrolipoyllysine + Thiamin diphosphate (R03316, EC 1.2.4.2). Catalysed by 2-oxoglutarate dehydrogenase E1 component: sucA.
- [Dihydrolipoyllysine-residue succinyltransferase] S-glutaryldihydrolipoyllysine => Enzyme N6-(dihydrolipoyl)lysine + Glutaryl-CoA. Glutaryl-CoA + Enzyme N6-(dihydrolipoyl)lysine <=> CoA + [Dihydrolipoyllysine-residue succinyltransferase] S-glutaryldihydrolipoyllysine (R02571, EC 2.3.1.61). Catalysed by 2-oxoglutarate dehydrogenase E2 component (dihydrolipoamide succinyltransferase): sucB (R2866_0793).
- [Dihydrolipoyllysine-residue succinyltransferase] S-succinyldihydrolipoyllysine => Succinyl-CoA + Enzyme N6-(dihydrolipoyl)lysine. Succinyl-CoA + Enzyme N6-(dihydrolipoyl)lysine <=> CoA + [Dihydrolipoyllysine-residue succinyltransferase] S-succinyldihydrolipoyllysine (R02570, EC 2.3.1.61). Catalysed by 2-oxoglutarate dehydrogenase E2 component (dihydrolipoamide succinyltransferase): sucB.

Name of this pathway: Lipoic acid metabolism - Haemophilus influenzae R2866 (nontypeable)
KEGG pathway hiz00785
Class: Metabolism > Metabolism of cofactors and vitamins

Modules complete in this genome
- Pyruvate oxidation, pyruvate => acetyl-CoA (M00307)
- Lipoic acid biosynthesis, plants and bacteria, octanoyl-ACP => dihydrolipoyl-E2/H (M00881)
